Cardiolipin Biosynthesis CL(a-13:0/i-15:0/16:0/i-17:0) (PW532923)

Organism: Mus musculus
Category: Metabolic
Propagated by homology from PW406409

Reactions among these elements:
1. Dihydroxyacetone phosphate + NADH => Glycerol 3-phosphate + NAD; enzyme: Glycerol-3-phosphate dehydrogenase [NAD(+)], cytoplasmic (Gpd1)
2. Anteisotridecanoyl-CoA + Glycerol 3-phosphate => Coenzyme A + LysoPA(a-13:0/0:0); enzyme: Glycerol-3-phosphate acyltransferase
3. LysoPA(a-13:0/0:0) + Isopentadecanoyl-CoA => PA(a-13:0/i-15:0) + Coenzyme A; enzyme: 1-Acyl-sn-glycerol-3-phosphate acyltransferase epsilon
4. Cytidine triphosphate + PA(a-13:0/i-15:0) => Pyrophosphate + CDP-DG(a-13:0/i-15:0); enzyme: Phosphatidate cytidylyltransferase 2
5. CDP-DG(a-13:0/i-15:0) + Glycerol 3-phosphate => PGP(a-13:0/i-15:0) + Cytidine monophosphate; enzyme: CDP-diacylglycerol--glycerol-3-phosphate 3-phosphatidyltransferase, mitochondrial

Proteins:
Glycerol-3-phosphate dehydrogenase [NAD(+)], cytoplasmic (Gpd1, P13707); Glycerol-3-phosphate dehydrogenase [NAD(+)], cytoplasmic (Gpd1, Q5DTS5); 1-Acyl-sn-glycerol-3-phosphate acyltransferase epsilon (Agpat5, Q9D1E8); 1-acyl-sn-glycerol-3-phosphate acyltransferase epsilon (Agpat5, Q8CGN6); Phosphatidate cytidylyltransferase 2 (Cds2, Q99L43); Phosphatidate cytidylyltransferase 2 (Cds2, Q6NSU1); CDP-diacylglycerol--glycerol-3-phosphate 3-phosphatidyltransferase, mitochondrial (Pgs1, Q8BHF7); CDP-diacylglycerol--glycerol-3-phosphate 3-phosphatidyltransferase, mitochondrial (Pgs1, Q8R4R7); Phosphatidylglycerophosphatase and protein-tyrosine phosphatase 1 (Ptpmt1, Q66GT5); Phosphatidylglycerophosphatase and protein-tyrosine phosphatase 1 (Ptpmt1, Q9D622); Glycerol-3-phosphate acyltransferase; Cardiolipin synthase

Genes in the diagram:
Gpam, Crls1

Metabolites:
Anteisotridecanoyl-CoA; CDP-DG(a-13:0/i-15:0); Coenzyme A; Cytidine monophosphate; Cytidine triphosphate; Dihydroxyacetone phosphate; Glycerol 3-phosphate; Hydrogen Ion; Isopentadecanoyl-CoA; LysoPA(a-13:0/0:0); NAD; NADH; PA(a-13:0/i-15:0); PG(16:0/16:0); PGP(a-13:0/i-15:0); Phosphate; Pyrophosphate; Water

Summary:
Cardiolipin (CL) is an important component of the inner mitochondrial membrane where it constitutes about 20% of the total lipid composition. It is essential for the optimal function of numerous enzymes that are involved in mitochondrial energy metabolism (Wikipedia). Cardiolipin biosynthesis occurs mainly in the mitochondria, but there also exists an alternative synthesis route for CDP-diacylglycerol that takes place in the endoplasmic reticulum. This second route may supplement this pathway. All membrane-localized enzymes are coloured dark green in the image. First, dihydroxyacetone phosphate (or glycerone phosphate) from glycolysis is used by the cytosolic enzyme glycerol-3-phosphate dehydrogenase [NAD(+)] to synthesize sn-glycerol 3-phosphate. Second, the mitochondrial outer membrane enzyme glycerol-3-phosphate acyltransferase esterifies an acyl-group to the sn-1 position of sn-glycerol 3-phosphate to form 1-acyl-sn-glycerol 3-phosphate (lysophosphatidic acid or LPA). Third, the enzyme 1-acyl-sn-glycerol-3-phosphate acyltransferase converts LPA into phosphatidic acid (PA or 1,2-diacyl-sn-glycerol 3-phosphate) by esterifying an acyl-group to the sn-2 position of the glycerol backbone. PA is then transferred to the inner mitochondrial membrane to continue cardiolipin synthesis. Fourth, magnesium-dependent phosphatidate cytidylyltransferase catalyzes the conversion of PA into CDP-diacylglycerol. Fifth, CDP-diacylglycerol--glycerol-3-phosphate 3-phosphatidyltransferase synthesizes phosphatidylglycerophosphate (PGP). Sixth, phosphatidylglycerophosphatase and protein-tyrosine phosphatase dephosphorylates PGP to form phosphatidylglycerol (PG). Last, cardiolipin synthase catalyzes the synthesis of cardiolipin by transferring a phosphatidyl group from a second CDP-diacylglycerol to PG. It requires a divalent metal cation cofactor.